Organism: Rattus norvegicus
Category: Metabolic

Summary
A triglyceride (TG, triacylglycerol, TAG, or triacylglyceride) is an ester derived from glycerol and three fatty acids. Triglycerides are the main constituents of body fat in humans and other animals, as well as vegetable fat. They are also present in the blood to enable the bidirectional transference of adipose fat and blood glucose from the liver, and are a major component of human skin oils (Wikipedia). De novo biosynthesis of triglycerides is also known as the phosphatidic acid pathway, and it is mainly associated with the liver and adipose tissue. All membrane-localized enzymes are coloured dark green in the image. First, dihydroxyacetone phosphate (or glycerone phosphate) from glycolysis is used by the cytosolic enzyme glycerol-3-phosphate dehydrogenase [NAD(+)] to synthesize sn-glycerol 3-phosphate. Second, the mitochondrial outer membrane enzyme glycerol-3-phosphate acyltransferase esterifies an acyl-group to the sn-1 position of sn-glycerol 3-phosphate to form 1-acyl-sn-glycerol 3-phosphate (lysophosphatidic acid or LPA). The next three steps are localized to the endoplasmic reticulum membrane. The enzyme 1-acyl-sn-glycerol-3-phosphate acyltransferase converts LPA into phosphatidic acid (1,2-diacyl-sn-glycerol 3-phosphate) by esterifying an acyl-group to the sn-2 position of the glycerol backbone. Next, magnesium-dependent phosphatidate phosphatase catalyzes the conversion of phosphatidic acid into diacylglycerol. Last, the enzyme diacylglycerol O-acyltransferase synthesizes triacylglycerol from diacylglycerol and a fatty acyl-CoA.

Reactions and transport
1. NADH + Dihydroxyacetone phosphate + Hydrogen Ion => NAD + Glycerol 3-phosphate; catalyst: Glycerol-3-phosphate dehydrogenase [NAD(+)], cytoplasmic (Gpd1l)
2. Anteisoheneicosanoyl-CoA + Glycerol 3-phosphate => Coenzyme A + LPA(a-21:0/0:0); catalyst: Glycerol-3-phosphate acyltransferase 2, mitochondrial (Gpat2)
3. Transport: LPA(a-21:0/0:0) [Mitochondrial Outer Membrane] => LPA(a-21:0/0:0) [Endoplasmic Reticulum Membrane]
4. Stearoyl-CoA + LPA(a-21:0/0:0) => Coenzyme A + PA(a-21:0/18:0); catalyst: 1-acylglycerol-3-phosphate O-acyltransferase 1
5. Water + PA(a-21:0/18:0) => DG(a-21:0/18:0/0:0) + Phosphate; catalyst: Lipin 2
6. DG(a-21:0/18:0/0:0) + Isoheneicosanoyl-CoA => Coenzyme A + TG(a-21:0/18:0/i-21:0); catalyst: Diacylglycerol O-acyltransferase (Dgat1)

Linked pathways
Glycolysis via Dihydroxyacetone phosphate

Proteins
Glycerol-3-phosphate dehydrogenase [NAD(+)] (Gpd1l, D3ZAP9); Glycerol-3-phosphate acyltransferase 2, mitochondrial (Gpat2, D3ZI76); 1-acylglycerol-3-phosphate O-acyltransferase 1; Lipin 2; Diacylglycerol O-acyltransferase 1 (Dgat1, Q9ERM3)

Metabolites
Anteisoheneicosanoyl-CoA; Coenzyme A; DG(a-21:0/18:0/0:0); Dihydroxyacetone phosphate; Glycerol 3-phosphate; Hydrogen Ion; Isoheneicosanoyl-CoA; LPA(a-21:0/0:0); NAD; NADH; PA(a-21:0/18:0); Phosphate; Stearoyl-CoA; TG(a-21:0/18:0/i-21:0); Water

Pathway: De Novo Triacylglycerol Biosynthesis TG(a-21:0/18:0/i-21:0) (SMP0106797, PW107838)